1304.0 (lanl/friendlyNets): Folate biosynthesis
Organism: Streptococcus salivarius
13 reactions and 10 genes.
The model file names no subsystems; reactions are grouped by the subsystem or pathway that their identifiers have in BiGG, VMH, KEGG or MetaCyc, so a group may be only a fragment of its pathway.

- Dihydroneopterin <-> Glycolaldehyde + 6-hydroxymethyl dihydropterin in the cytosol. 2-amino-4-hydroxy-6-(D-erythro-1,2,3-trihydroxypropyl)-7,8-dihydropteridine glycolaldehyde-lyase (EC 4.1.2.25), encoded by WP_002884716.1.
- ATP + 6-hydroxymethyl dihydropterin -> AMP + H+ + 2-Amino-4-hydroxy-6-hydroxymethyl-7-8-dihydropteridinediphosphate in the cytosol. ATP:2-amino-4-hydroxy-6-hydroxymethyl-7,8-dihydropteridine 6'-pyrophosphotransferase (EC 2.7.6.3), encoded by WP_002884240.1.
- ABEE + 2-Amino-4-hydroxy-6-hydroxymethyl-7-8-dihydropteridinediphosphate -> PPi + H+ + Dihydropteroate in the cytosol. 2-amino-4-hydroxy-6-hydroxymethyl-7,8-dihydropteridine-diphosphate:4-aminobenzoate 2-amino-4-hydroxydihydropteridine-6-methenyltransferase (EC 2.5.1.15), encoded by WP_002884425.1 or WP_002884240.1.
- ABEE + 6-hydroxymethyl dihydropterin <-> H2O + Dihydropteroate in the cytosol. 2-amino-4-hydroxy-6-hydroxymethyl-7,8-dihydropteridine:4-aminobenzoate 2-amino-4-hydroxydihydropteridine-6-methenyltransferase (EC 2.5.1.15), encoded by WP_002884425.1 or WP_002884240.1.
- ATP + L-Glutamate + Dihydropteroate -> ADP + Phosphate + H+ + Dihydrofolate in the cytosol. 7,8-dihydropteroate:L-glutamate ligase (ADP-forming) (EC 6.3.2.12, 6.3.2.17), encoded by (WP_038675362.1 or WP_022496806.1) and (WP_038675362.1 or WP_022496806.1).
- L-Glutamine + Chorismate <-> L-Glutamate + ADC in the cytosol. chorismate:L-glutamine aminotransferase (EC 2.6.1.85), encoded by WP_002885160.1 or WP_022496112.1.
- ATP + L-Glutamate + Tetrahydrofolate -> THF-L-glutamate + ADP + Phosphate + H+ in the cytosol. Tetrahydrofolate:L-glutamate gamma-ligase (ADP-forming) (EC 6.3.2.17), encoded by WP_038675362.1 or WP_022496806.1.
- ADC -> Pyruvate + H+ + ABEE in the cytosol. 4-amino-4-deoxychorismate pyruvate-lyase (EC 4.1.3.38), encoded by WP_002885160.1.
- H2O + GTP -> Formamidopyrimidine nucleoside triphosphate in the cytosol. GTP 8,9-hydrolase (EC 3.5.4.16), encoded by WP_002884345.1.
- Formamidopyrimidine nucleoside triphosphate + H2O <-> Formate + 2,5-Diaminopyrimidine nucleoside triphosphate + H+ in the cytosol. formamidopyrimidine nucleoside triphosphate amidohydrolase (EC 3.5.4.16), encoded by WP_002884345.1.
- 2,5-Diaminopyrimidine nucleoside triphosphate <-> 2,5-Diamino-6-(5'-triphosphoryl-3',4'-trihydroxy-2'-oxopentyl)- amino-4-oxopyrimidine in the cytosol. 2,5-Diaminopyrimidine nucleoside triphosphate mutase (EC 3.5.4.16), encoded by WP_002884345.1.
- 2,5-Diamino-6-(5'-triphosphoryl-3',4'-trihydroxy-2'-oxopentyl)- amino-4-oxopyrimidine -> 7,8-Dihydroneopterin 3'-triphosphate + H2O in the cytosol. 2-Amino-4-hydroxy-6-(erythro-1,2,3-trihydroxypropyl) dihydropteridine triphosphate hydrolase (EC 3.5.4.16), encoded by WP_038675763.1 or WP_002884345.1.
- Base Q + 2 NADP <-> 7-Cyano-7-deazaguanine + 2 NADPH + 3 H+ in the cytosol. 7-aminomethyl-7-carbaguanine:NADP+ oxidoreductase (EC 1.7.1.13), encoded by WP_037611386.1.